Redox Metabolism in an organism or community that the file does not name
Subsystem of SRR9220035.asm1 (Gibbons-Lab/2021_microbiome_course_data), a genome-scale metabolic model of an organism or community that the file does not name. It holds 4 reactions and 5 genes.
The model file names no subsystems; reactions are grouped by the subsystem or pathway that their identifiers have in BiGG, VMH, KEGG or MetaCyc, so a group may be only a fragment of its pathway.

1. Aldehyde dehydrogenase  formaldehyde  NAD, EC 1.2.1.46
   Formaldehyde + H2O + NAD+ => Formate + 2 H+ + NADH  (cytosol)
   Genes: k141_31_379 or k141_31_986

2. Formyl coa hydrolase, EC 3.1.2.10
   Formyl-CoA(4-) + H2O => CoA + Formate + H+  (cytosol)
   Genes: k141_31_872

3. CMCBTFL
   Carboxymycobactin T (R=8 carbon, final carbon is carboxyl group) [cytosol] + Iron (Fe3+) [extracellular space] => Iron(III) chelated carboxymycobactin T (R=8 carbon, final carbon is carboxyl group) [cytosol]
   Genes: k141_13_245 and k141_31_1229

4. CMCBTFU
   Iron(III) chelated carboxymycobactin T (R=8 carbon, final carbon is carboxyl group) => Carboxymycobactin T (R=8 carbon, final carbon is carboxyl group) + Iron (Fe3+) + H+  (cytosol)
   Genes: k141_13_245 and k141_31_1229

Genes: k141_31_379, k141_31_986, k141_13_245, k141_31_1229, k141_31_872